# Metabolic pathways - Cellulomonas fimi (part 5 of 7)
KEGG pathway cfi01100
Organism: Cellulomonas fimi (Prokaryotes > Bacteria > Actinomycetota > Cellulomonas)
Derived from the reference map by orthology, which does not show that the pathway is active here.

Further reactions:
* L-Threonine <=> 2-Oxobutanoate. L-Threonine <=> 2-Oxobutanoate + Ammonia (R00996, EC 4.3.1.19). Catalysed by threonine dehydratase: Celf_2949.
* (Gal)1 (GlcNAc)2 (S)1 <=> (Gal)1 (GlcNAc)1 (S)1. G13074 + H2O <=> G01391 + N-Acetyl-D-glucosamine (R07809, EC 3.2.1.52). Catalysed by hexosaminidase: Celf_3081.
* (Gal)1 (GlcNAc)2 (S)2 <=> (Gal)1 (GlcNAc)1 (S)1. G13073 + H2O <=> G01391 + N-Acetyl-D-glucosamine 6-sulfate (R07810, EC 3.2.1.52). Catalysed by hexosaminidase: Celf_3081.
* Very-long-chain acyl-CoA <=> Very-long-chain alpha-carboxyacyl-CoA. ATP + Very-long-chain acyl-CoA + HCO3- <=> ADP + Orthophosphate + Very-long-chain alpha-carboxyacyl-CoA (R13256, EC 6.4.1.-). Catalysed by acetyl-CoA/propionyl-CoA/long-chain acyl-CoA carboxylase, biotin carboxylase, biotin carboxyl carrier protein: Celf_2846; propionyl-CoA/long-chain acyl-CoA carboxylase carboxyl transferase subunit: Celf_2840.
* (2R)-O-Phospho-3-sulfolactate <=> (2R)-3-Sulfolactate. (2R)-O-Phospho-3-sulfolactate + H2O <=> (2R)-3-Sulfolactate + Orthophosphate (R05789, EC 3.1.3.71). Catalysed by 2-phosphosulfolactate phosphatase: Celf_2187.
* (2R)-3-Sulfolactate <=> 3-Sulfopyruvate. (2R)-3-Sulfolactate + NAD+ <=> 3-Sulfopyruvate + NADH + H+ (R07136, EC 1.1.1.37). Catalysed by malate dehydrogenase: Celf_1123.
* L-Arginine <=> L-Ornithine + Urea. L-Arginine + H2O <=> L-Ornithine + Urea (R00551, EC 3.5.3.1). Catalysed by arginase: Celf_2137.
* Propanoyl-CoA <=> Propenoyl-CoA. Propanoyl-CoA + Oxygen <=> Propenoyl-CoA + Hydrogen peroxide (R12356, EC 1.3.3.6). Catalysed by acyl-CoA oxidase: Celf_3192.
* O-Phospho-L-homoserine <=> L-Threonine. O-Phospho-L-homoserine + H2O <=> L-Threonine + Orthophosphate (R01466, EC 4.2.3.1). Catalysed by threonine synthase: Celf_2817.
* 2-Hydroxy-5-carboxymethylmuconate semialdehyde <=> 5-Carboxymethyl-2-hydroxymuconate. 2-Hydroxy-5-carboxymethylmuconate semialdehyde + NAD+ + H2O <=> 5-Carboxymethyl-2-hydroxymuconate + NADH + H+ (R04418, EC 1.2.1.60). Catalysed by 5-carboxymethyl-2-hydroxymuconic-semialdehyde dehydrogenase: Celf_2074.
* L-Ribulose 5-phosphate <=> D-Xylulose 5-phosphate (R05850, EC 5.1.3.4). Catalysed by L-ribulose-5-phosphate 4-epimerase: Celf_0871.
* D-Galacturonate <=> D-Tagaturonate (R01983, EC 5.3.1.12). Catalysed by glucuronate isomerase: Celf_3292.
* L-Glutamate + L-Cysteine <=> gamma-L-Glutamyl-L-cysteine. ATP + L-Glutamate + L-Cysteine <=> ADP + Orthophosphate + gamma-L-Glutamyl-L-cysteine (R00894, EC 6.3.2.2). Catalysed by glutamate---cysteine ligase / carboxylate-amine ligase: Celf_1067, Celf_2095, Celf_3780.
* Decaprenol phosphate + UDP-N-acetyl-D-glucosamine <=> GlcNAc-pyrophosphoryldecaprenol. UDP-N-acetyl-D-glucosamine + Decaprenol phosphate <=> UMP + GlcNAc-pyrophosphoryldecaprenol (R12075, EC 2.7.8.35). Catalysed by UDP-GlcNAc:undecaprenyl-phosphate/decaprenyl-phosphate GlcNAc-1-phosphate transferase: Celf_2807.
* GlcNAc-pyrophosphoryldecaprenol + dTDP-L-rhamnose <=> Rhamnosyl-N-acetyl-glucosaminyl-decaprenyl diphosphate. dTDP-L-rhamnose + GlcNAc-pyrophosphoryldecaprenol <=> dTDP + Rhamnosyl-N-acetyl-glucosaminyl-decaprenyl diphosphate (R12077, EC 2.4.1.289). Catalysed by N-acetylglucosaminyl-diphospho-decaprenol L-rhamnosyltransferase: Celf_2488, Celf_3045.
* 1D-myo-Inositol 3-phosphate <=> myo-Inositol. 1D-myo-Inositol 3-phosphate + H2O <=> myo-Inositol + Orthophosphate (R01187, EC 3.1.3.25). Catalysed by myo-inositol-1(or 4)-monophosphatase: Celf_2151.
* 1-Acyl-sn-glycerol 3-phosphate <=> Phosphatidate. Phosphatidate + CoA <=> 1-Acyl-sn-glycerol 3-phosphate + Acyl-CoA (R02241, EC 2.3.1.51). Catalysed by 1-acyl-sn-glycerol-3-phosphate acyltransferase: Celf_1883, Celf_2172.
* 1,2-Diacyl-sn-glycerol <=> Triacylglycerol. Triacylglycerol + CoA <=> 1,2-Diacyl-sn-glycerol + Acyl-CoA (R02251, EC 2.3.1.20). Catalysed by wax synthase / diacylglycerol O-acyltransferase: Celf_3117.
* Sedoheptulose 7-phosphate <=> D-glycero-alpha-D-manno-Heptose 7-phosphate (R09769, EC 5.3.1.28). Catalysed by D-sedoheptulose 7-phosphate isomerase: Celf_2596.
* Succinate semialdehyde <=> Succinate. Succinate semialdehyde + NAD+ + H2O <=> Succinate + NADH + H+ (R00713, EC 1.2.1.16). Catalysed by succinate-semialdehyde dehydrogenase / glutarate-semialdehyde dehydrogenase: Celf_1084, Celf_1548.
* Succinate semialdehyde <=> Succinate. Succinate semialdehyde + NADP+ + H2O <=> Succinate + NADPH + H+ (R00714, EC 1.2.1.16, 1.2.1.79). Catalysed by succinate-semialdehyde dehydrogenase / glutarate-semialdehyde dehydrogenase: Celf_1084, Celf_1548.
* Phosphatidate <=> CDP-diacylglycerol. CTP + Phosphatidate <=> Diphosphate + CDP-diacylglycerol (R01799, EC 2.7.7.41). Catalysed by phosphatidate cytidylyltransferase: Celf_1518.
* Fe-coproporphyrin III <=> Heme. Fe-coproporphyrin III + 2 S-Adenosyl-L-methionine <=> Heme + 2 CO2 + 2 5'-Deoxyadenosine + 2 L-Methionine (R12002, EC 1.3.98.6). Catalysed by AdoMet-dependent heme synthase: Celf_1184.
* L-Arogenate <=> L-Phenylalanine. L-Arogenate <=> L-Phenylalanine + H2O + CO2 (R00691, EC 4.2.1.51). Catalysed by prephenate dehydratase: Celf_3606.
* N-Acylsphingosine <=> Glucosylceramide. UDP-glucose + N-Acylsphingosine <=> UDP + Glucosylceramide (R01497, EC 2.4.1.80). Catalysed by ceramide glucosyltransferase: Celf_3210.
* Hexadecanoic acid <=> Palmitoyl-CoA. ATP + Hexadecanoic acid + CoA <=> AMP + Palmitoyl-CoA + Diphosphate (R01280, EC 6.2.1.3). Catalysed by long-chain-fatty-acid---CoA ligase: Celf_1439, Celf_2175, Celf_2635, Celf_2960.
* Ubiquinone + NADH + H+ => Ubiquinol + NAD+. Ubiquinone + NADH + H+ + 4 H+ <=> Ubiquinol + NAD+ + 4 H+ (R11945, EC 7.1.1.2). Catalysed by NADH-quinone oxidoreductase subunit A: Celf_0933; NADH-quinone oxidoreductase subunit B: Celf_0934; NADH-quinone oxidoreductase subunit C: Celf_0935; NADH-quinone oxidoreductase subunit D: Celf_0936, subunit; NADH-quinone oxidoreductase subunit E: Celf_0937; NADH-quinone oxidoreductase subunit F: Celf_0938; NADH-quinone oxidoreductase subunit G: Celf_0939; NADH-quinone oxidoreductase subunit H: Celf_0940; NADH-quinone oxidoreductase subunit I: Celf_0941; NADH-quinone oxidoreductase subunit J: Celf_0942; NADH-quinone oxidoreductase subunit K: Celf_0943; NADH-quinone oxidoreductase subunit L: Celf_0944; NADH-quinone oxidoreductase subunit M: Celf_0945; NADH-quinone oxidoreductase subunit N: Celf_0946.
* D-Ribose 5-phosphate <=> 5-Phospho-alpha-D-ribose 1-diphosphate. ATP + D-Ribose 5-phosphate <=> AMP + 5-Phospho-alpha-D-ribose 1-diphosphate (R01049, EC 2.7.6.1). Catalysed by ribose-phosphate pyrophosphokinase: Celf_3051.
* Plastoquinol + Oxidized plastocyanin => Plastoquinone + Reduced plastocyanin. Plastoquinol + 2 Oxidized plastocyanin + 2 H+ <=> Plastoquinone + 2 Reduced plastocyanin + 4 H+ (R03817, EC 7.1.1.6). Catalysed by cytochrome b6-f complex iron-sulfur subunit: Celf_0256.
* D-Ribose 5-phosphate + D-Glyceraldehyde 3-phosphate + L-Glutamine <=> Pyridoxal phosphate. D-Ribose 5-phosphate + D-Glyceraldehyde 3-phosphate + L-Glutamine <=> Pyridoxal phosphate + L-Glutamate + 3 H2O + Orthophosphate (R10089, EC 4.3.3.6). Catalysed by pyridoxal 5'-phosphate synthase pdxS subunit: Celf_2036; pyridoxal 5'-phosphate synthase pdxT subunit: Celf_2033.
* 2-Oxoadipate <=> Glutaryl-CoA. 2-Oxoadipate + CoA + NAD+ <=> Glutaryl-CoA + CO2 + NADH + H+ (R01933, EC 1.2.1.-). Catalysed by dihydrolipoyl dehydrogenase: Celf_2210.
* Malonyl-[acyl-carrier protein] + Hexadecanoyl-[acp] <=> 3-Oxostearoyl-[acp]. Hexadecanoyl-[acp] + Malonyl-[acyl-carrier protein] <=> 3-Oxostearoyl-[acp] + Acyl-carrier protein + CO2 (R07762, EC 2.3.1.179). Catalysed by 3-oxoacyl-[acyl-carrier-protein] synthase II: Celf_2269.
* 3-Oxostearoyl-[acp] <=> (3R)-3-Hydroxyoctadecanoyl-[acyl-carrier protein]. 3-Oxostearoyl-[acp] + NADPH + H+ <=> (3R)-3-Hydroxyoctadecanoyl-[acyl-carrier protein] + NADP+ (R07763, EC 1.1.1.100). Catalysed by 3-oxoacyl-[acyl-carrier protein] reductase: Celf_2627, Celf_3195, Celf_3527.
* Octanoic acid <=> [Lipoyl-carrier protein E2]-N6-octanoyl-L-lysine. ATP + Octanoic acid + Lipoyl-carrier protein E2 <=> [Lipoyl-carrier protein E2]-N6-octanoyl-L-lysine + AMP + Diphosphate (R12429, EC 6.3.1.20). Catalysed by lipoate---protein ligase: Celf_2693.
* CoA <=> Acyl-carrier protein. CoA + Apo-[acyl-carrier protein] <=> Adenosine 3',5'-bisphosphate + Acyl-carrier protein (R01625, EC 2.7.8.7). Catalysed by holo-[acyl-carrier protein] synthase: Celf_1049.
* Acetoacetyl-CoA <=> Acetoacetate. Succinyl-CoA + Acetoacetate <=> Succinate + Acetoacetyl-CoA (R00410, EC 2.8.3.5). Catalysed by 3-oxoacid CoA-transferase subunit A: Celf_2564, Celf_3005; 3-oxoacid CoA-transferase subunit B: Celf_2565, Celf_3004.
* 3-Oxopropanoate <=> beta-Alanine. beta-Alanine + 2-Oxoglutarate <=> 3-Oxopropanoate + L-Glutamate (R00908, EC 2.6.1.55). Catalysed by taurine---2-oxoglutarate transaminase: Celf_1462.
* Propanoyl-CoA <=> Propanoyl phosphate. Propanoyl-CoA + Orthophosphate <=> Propanoyl phosphate + CoA (R00921, EC 2.3.1.8). Catalysed by phosphate acetyltransferase: Celf_1086.
* Propanoyl-CoA <=> 2-Methylacetoacetyl-CoA. Propanoyl-CoA + Acetyl-CoA <=> CoA + 2-Methylacetoacetyl-CoA (R00927, EC 2.3.1.16). Catalysed by acetyl-CoA acyltransferase: Celf_2126.
* Propanoyl-CoA <=> Enzyme N6-(S-propyldihydrolipoyl)lysine. Propanoyl-CoA + Enzyme N6-(dihydrolipoyl)lysine <=> CoA + Enzyme N6-(S-propyldihydrolipoyl)lysine (R10998, EC 2.3.1.168). Catalysed by 2-oxoisovalerate dehydrogenase E2 component (dihydrolipoyl transacylase): Celf_0254, Celf_2563.
* L-Glutamate <=> L-Glutamine. L-Glutamine + H2O <=> L-Glutamate + Ammonia (R00256, EC 3.5.1.2, 6.3.5.5). Catalysed by carbamoyl-phosphate synthase large subunit: Celf_0822, Celf_1977; carbamoyl-phosphate synthase small subunit: Celf_1978; phosphoribosylformylglycinamidine synthase subunit PurQ / glutaminase: Celf_3219.
* L-Glutamate <=> D-Glutamate (R00260, EC 5.1.1.3). Catalysed by glutamate racemase: Celf_1360.
* 2-Oxoglutarate <=> L-Glutamate. 2 L-Glutamate + NADP+ <=> L-Glutamine + 2-Oxoglutarate + NADPH + H+ (R00114, EC 1.4.1.13). Catalysed by glutamate synthase (NADPH) large chain: Celf_1811; glutamate synthase (NADPH) small chain: Celf_1812, Celf_2547.
* L-Glutamate <=> (S)-1-Pyrroline-5-carboxylate. (S)-1-Pyrroline-5-carboxylate + NAD+ + 2 H2O <=> L-Glutamate + NADH + H+ (R00707, EC 1.2.1.88). Catalysed by RHH-type transcriptional regulator, proline utilization regulon repressor / proline dehydrogenase / delta 1-pyrroline-5-carboxylate dehydrogenase: Celf_1286.
* 2-Oxoglutarate <=> L-Glutamate. L-Glutamate + NAD+ + H2O <=> 2-Oxoglutarate + Ammonia + NADH + H+ (R00243, EC 1.4.1.3). Catalysed by glutamate dehydrogenase (NAD(P)+): Celf_1284.
* (4R)-4-Hydroxy-2-oxoglutarate <=> L-erythro-4-Hydroxyglutamate. L-erythro-4-Hydroxyglutamate + 2-Oxoglutarate <=> (4R)-4-Hydroxy-2-oxoglutarate + L-Glutamate (R05052, EC 2.6.1.1). Catalysed by aspartate aminotransferase: Celf_0981.
* L-erythro-4-Hydroxyglutamate <=> L-1-Pyrroline-3-hydroxy-5-carboxylate. L-1-Pyrroline-3-hydroxy-5-carboxylate + NAD+ + 2 H2O <=> L-erythro-4-Hydroxyglutamate + NADH + H+ (R04444, EC 1.2.1.88). Catalysed by RHH-type transcriptional regulator, proline utilization regulon repressor / proline dehydrogenase / delta 1-pyrroline-5-carboxylate dehydrogenase: Celf_1286.
* L-erythro-4-Hydroxyglutamate <=> L-1-Pyrroline-3-hydroxy-5-carboxylate. L-1-Pyrroline-3-hydroxy-5-carboxylate + NADP+ + 2 H2O <=> L-erythro-4-Hydroxyglutamate + NADPH + H+ (R04445, EC 1.2.1.88). Catalysed by RHH-type transcriptional regulator, proline utilization regulon repressor / proline dehydrogenase / delta 1-pyrroline-5-carboxylate dehydrogenase: Celf_1286.
* L-erythro-4-Hydroxyglutamate <=> L-4-Hydroxyglutamate semialdehyde. L-erythro-4-Hydroxyglutamate + NADH + H+ <=> L-4-Hydroxyglutamate semialdehyde + NAD+ + H2O (R05051, EC 1.2.1.88). Catalysed by RHH-type transcriptional regulator, proline utilization regulon repressor / proline dehydrogenase / delta 1-pyrroline-5-carboxylate dehydrogenase: Celf_1286.
* Glycine <=> L-Threonine. L-Threonine <=> Glycine + Acetaldehyde (R00751, EC 4.1.2.48). Catalysed by threonine aldolase: Celf_1923.
* Acetaldehyde <=> Acetate. Acetaldehyde + NADP+ + H2O <=> Acetate + NADPH + H+ (R00711, EC 1.2.1.-). Catalysed by aldehyde dehydrogenase: Celf_0284.
* Acetyl phosphate <=> Acetate. Acetyl phosphate + H2O <=> Acetate + Orthophosphate (R00317, EC 3.6.1.7). Catalysed by acylphosphatase: Celf_1310.
* Pyruvate <=> Acetyl-CoA. Pyruvate + CoA + NAD+ <=> Acetyl-CoA + CO2 + NADH + H+ (R00209, EC 1.2.1.104). Catalysed by pyruvate dehydrogenase E1 component: Celf_2263; dihydrolipoyl dehydrogenase: Celf_2210; pyruvate dehydrogenase E2 component (dihydrolipoyllysine-residue acetyltransferase): Celf_2211.
* Pyruvate <=> Acetyl-CoA. Acetyl-CoA + Formate <=> CoA + Pyruvate (R00212, EC 2.3.1.54). Catalysed by formate C-acetyltransferase: Celf_2131.
* Pyruvate <=> (S)-Lactate. (S)-Lactate + NAD+ <=> Pyruvate + NADH + H+ (R00703, EC 1.1.1.27). Catalysed by L-lactate dehydrogenase: Celf_1585.
* Pyruvate <=> L-Cysteine. L-Cysteine + H2O <=> Hydrogen sulfide + Pyruvate + Ammonia (R00782, EC 4.4.1.13). Catalysed by cysteine-S-conjugate beta-lyase: Celf_3722.
* L-Cystine <=> Thiocysteine. L-Cystine + H2O <=> Pyruvate + Ammonia + Thiocysteine (R02408, EC 4.4.1.13). Catalysed by cysteine-S-conjugate beta-lyase: Celf_3722.
* L-Cysteate <=> 3-Sulfopyruvate. L-Cysteate + 2-Oxoglutarate <=> 3-Sulfopyruvate + L-Glutamate (R02433, EC 2.6.1.1). Catalysed by aspartate aminotransferase: Celf_0981.
* D-Alanine <=> D-Alanyl-D-alanine. ATP + 2 D-Alanine <=> ADP + Orthophosphate + D-Alanyl-D-alanine (R01150, EC 6.3.2.4). Catalysed by D-alanine-D-alanine ligase: Celf_0505, Celf_2451, Celf_3801.
* Pyruvate <=> Mercaptopyruvate. Mercaptopyruvate + Thioredoxin <=> Hydrogen sulfide + Pyruvate + Thioredoxin disulfide (R03105, EC 2.8.1.2). Catalysed by thiosulfate/3-mercaptopyruvate sulfurtransferase: Celf_1057.
* Pyruvate <=> Acetate. Pyruvate + Ubiquinone + H2O <=> Acetate + Ubiquinol + CO2 (R03145, EC 1.2.5.1). Catalysed by pyruvate dehydrogenase (quinone): Celf_2579.
* 3-Sulfinylpyruvate <=> 3-Sulfino-L-alanine. 3-Sulfino-L-alanine + 2-Oxoglutarate <=> 3-Sulfinylpyruvate + L-Glutamate (R02619, EC 2.6.1.1). Catalysed by aspartate aminotransferase: Celf_0981.
* L-Cysteine + [Enzyme]-cysteine <=> [Enzyme]-S-sulfanylcysteine. [Enzyme]-cysteine + L-Cysteine <=> [Enzyme]-S-sulfanylcysteine + L-Alanine (R07460, EC 2.8.1.7). Catalysed by cysteine desulfurase: Celf_2191, Celf_2755.
* Taurine <=> Sulfoacetaldehyde. Taurine + 2-Oxoglutarate <=> Sulfoacetaldehyde + L-Glutamate (R01684, EC 2.6.1.55). Catalysed by taurine---2-oxoglutarate transaminase: Celf_1462.
* Mercaptopyruvate <=> L-Cysteine. L-Cysteine + 2-Oxoglutarate <=> Mercaptopyruvate + Glutamate (R00896, EC 2.6.1.1). Catalysed by aspartate aminotransferase: Celf_0981.
* Phosphoenolpyruvate <=> Pyruvate. Nucleoside triphosphate + Pyruvate <=> NDP + Phosphoenolpyruvate (R02320, EC 2.7.1.40). Catalysed by pyruvate kinase: Celf_1813.
* Phosphoenolpyruvate <=> Enolpyruvoyl-2-diphospho-5'-guanosine. Phosphoenolpyruvate + GTP <=> Enolpyruvoyl-2-diphospho-5'-guanosine + Diphosphate (R12646, EC 2.7.7.105). Catalysed by 2-phospho-L-lactate/phosphoenolpyruvate guanylyltransferase: Celf_1449.
* Enolpyruvoyl-2-diphospho-5'-guanosine <=> Dehydro coenzyme F420-0. Enolpyruvoyl-2-diphospho-5'-guanosine + 7,8-Didemethyl-8-hydroxy-5-deazariboflavin <=> GMP + Dehydro coenzyme F420-0 (R12648, EC 2.7.8.28). Catalysed by LPPG:FO 2-phospho-L-lactate transferase: Celf_1450.
* Oxaloacetate <=> L-Aspartate. L-Aspartate + H2O + Oxygen <=> Oxaloacetate + Ammonia + Hydrogen peroxide (R00357, EC 1.4.3.16). Catalysed by L-aspartate oxidase: Celf_0573.
* 2-Oxoglutarate <=> Succinyl-CoA. 2-Oxoglutarate + CoA + NAD+ <=> Succinyl-CoA + CO2 + NADH + H+ (R08549, EC 1.2.1.105). Catalysed by dihydrolipoyl dehydrogenase: Celf_2210; multifunctional 2-oxoglutarate metabolism enzyme: Celf_2655.
* D-Glutamate <=> D-Glutamine. D-Glutamine + H2O <=> D-Glutamate + Ammonia (R01579, EC 3.5.1.2). Catalysed by phosphoribosylformylglycinamidine synthase subunit PurQ / glutaminase: Celf_3219.
* Succinate semialdehyde <=> 2,4-Dihydroxyhept-2-enedioate. Succinate semialdehyde + Pyruvate <=> 2,4-Dihydroxyhept-2-enedioate (R01647, EC 4.1.2.52). Catalysed by 4-hydroxy-2-oxoheptanedioate aldolase: Celf_2077.
* 2-Hydroxy-6-oxoocta-2,4,7-trienoate <=> 3-Vinylcatechol. 3-Vinylcatechol + Oxygen <=> 2-Hydroxy-6-oxoocta-2,4,7-trienoate (R05404, EC 1.13.11.2). Catalysed by catechol 2,3-dioxygenase: Celf_3003; catechol 2,3-dioxygenase: Celf_2386.
* 2-Methylpropanoyl-CoA <=> 2-Methylprop-2-enoyl-CoA. 2-Methylpropanoyl-CoA + Acceptor <=> 2-Methylprop-2-enoyl-CoA + Reduced acceptor (R02661, EC 1.3.8.5, 1.3.8.7). Catalysed by acyl-CoA dehydrogenase: Celf_2634; short-chain 2-methylacyl-CoA dehydrogenase: Celf_2557.
* 2-Methylpropanoyl-CoA <=> [Dihydrolipoyllysine-residue (2-methylpropanoyl)transferase] S-(2-methylpropanoyl)dihydrolipoyllysine. 2-Methylpropanoyl-CoA + Enzyme N6-(dihydrolipoyl)lysine <=> CoA + [Dihydrolipoyllysine-residue (2-methylpropanoyl)transferase] S-(2-methylpropanoyl)dihydrolipoyllysine (R02662, EC 2.3.1.168). Catalysed by 2-oxoisovalerate dehydrogenase E2 component (dihydrolipoyl transacylase): Celf_0254, Celf_2563.
* 2,5-Dihydroxybenzoate <=> Maleylpyruvate. 2,5-Dihydroxybenzoate + Oxygen <=> Maleylpyruvate (R02656, EC 1.13.11.4). Catalysed by gentisate 1,2-dioxygenase: Celf_2995.
* Maleylpyruvate <=> 3-Fumarylpyruvate (R03868, EC 5.2.1.4). Catalysed by maleylpyruvate isomerase: Celf_2994.
* L-Phenylalanine <=> L-Tyrosine. Tetrahydrobiopterin + L-Phenylalanine + Oxygen <=> Dihydrobiopterin + L-Tyrosine + H2O (R01795, EC 1.14.16.1). Catalysed by phenylalanine-4-hydroxylase: Celf_2069.
* Mandelonitrile <=> Prunasin. Prunasin + H2O <=> Mandelonitrile + D-Glucose (R02558, EC 3.2.1.21). Catalysed by beta-glucosidase: Celf_0140, Celf_0468, Celf_0583, Celf_2053, Celf_2791, Celf_3372, Celf_3472; beta-glucosidase: Celf_2783.
* Prunasin <=> Amygdalin. Prunasin + D-Glucose <=> Amygdalin + H2O (R02985, EC 3.2.1.21). Catalysed by beta-glucosidase: Celf_0140, Celf_0468, Celf_0583, Celf_2053, Celf_2791, Celf_3372, Celf_3472; beta-glucosidase: Celf_2783.
* Isoquercitrin <=> Rutin. Rutin + H2O <=> Isoquercitrin + beta-L-Rhamnose (R13063, EC 3.2.1.40). Catalysed by alpha-L-rhamnosidase: Celf_2980.
* Quercetin <=> Isoquercitrin. Isoquercitrin + H2O <=> Quercetin + beta-D-Glucose (R13065, EC 3.2.1.21). Catalysed by beta-glucosidase: Celf_0140, Celf_0468, Celf_0583, Celf_2053, Celf_2791, Celf_3372, Celf_3472; beta-glucosidase: Celf_2783.
* Itaconate <=> Itaconyl-CoA. ATP + Itaconate + CoA <=> ADP + Orthophosphate + Itaconyl-CoA (R02404, EC 6.2.1.5). Catalysed by succinyl-CoA synthetase alpha subunit: Celf_1114; succinyl-CoA synthetase beta subunit: Celf_1113.
* D-Fructose 6-phosphate <=> D-Fructose 1,6-bisphosphate. Diphosphate + D-Fructose 6-phosphate <=> Orthophosphate + D-Fructose 1,6-bisphosphate (R00764, EC 2.7.1.90). Catalysed by diphosphate-dependent phosphofructokinase: Celf_2171; ATP-dependent phosphofructokinase / diphosphate-dependent phosphofructokinase: Celf_1847, Celf_3566.
* GTP <=> Guanosine 3'-diphosphate 5'-triphosphate. ATP + GTP <=> AMP + Guanosine 3'-diphosphate 5'-triphosphate (R00429, EC 2.7.6.5). Catalysed by GTP pyrophosphokinase: Celf_2024; GTP pyrophosphokinase: Celf_3757.
* Guanosine 3'-diphosphate 5'-triphosphate <=> Guanosine 3',5'-bis(diphosphate). Guanosine 3'-diphosphate 5'-triphosphate + H2O <=> Guanosine 3',5'-bis(diphosphate) + Orthophosphate (R03409, EC 3.6.1.11, 3.6.1.40). Catalysed by exopolyphosphatase / guanosine-5'-triphosphate,3'-diphosphate pyrophosphatase: Celf_3020.
* Guanosine 3',5'-bis(diphosphate) <=> GDP. Guanosine 3',5'-bis(diphosphate) + H2O <=> GDP + Diphosphate (R00336, EC 3.1.7.2). Catalysed by GTP diphosphokinase / guanosine-3',5'-bis(diphosphate) 3'-diphosphatase: Celf_2024.
* GDP <=> GTP. GTP + Pyruvate <=> GDP + Phosphoenolpyruvate (R00430, EC 2.7.1.40). Catalysed by pyruvate kinase: Celf_1813.
* GTP <=> 3',5'-Cyclic GMP. GTP <=> 3',5'-Cyclic GMP + Diphosphate (R00434, EC 4.6.1.1). Catalysed by adenylate cyclase: Celf_2838.
* Guanine <=> GMP. GMP + Diphosphate <=> Guanine + 5-Phospho-alpha-D-ribose 1-diphosphate (R01229, EC 2.4.2.8). Catalysed by hypoxanthine phosphoribosyltransferase: Celf_0558.
* Xanthine <=> Xanthosine 5'-phosphate. Xanthosine 5'-phosphate + Diphosphate <=> Xanthine + 5-Phospho-alpha-D-ribose 1-diphosphate (R02142, EC 2.4.2.8). Catalysed by hypoxanthine phosphoribosyltransferase: Celf_0558.
* Xanthosine 5'-phosphate <=> Xanthosine. Xanthosine 5'-phosphate + H2O <=> Xanthosine + Orthophosphate (R02719, EC 3.1.3.5). Catalysed by 5'-nucleotidase: Celf_1653; 5'-nucleotidase: Celf_3257; 5'/3'-nucleotidase: Celf_3165.
* Xanthosine <=> Xanthine. Xanthosine + Orthophosphate <=> Xanthine + alpha-D-Ribose 1-phosphate (R02297, EC 2.4.2.1). Catalysed by purine-nucleoside phosphorylase: Celf_2853.
* dGTP <=> dGMP. dGTP + H2O <=> dGMP + Diphosphate (R01855, EC 3.6.1.-). Catalysed by XTP/dITP diphosphohydrolase: Celf_1364.
* dGTP <=> Deoxyguanosine. dGTP + H2O <=> Deoxyguanosine + Triphosphate (R01856, EC 3.1.5.1). Catalysed by dGTPase: Celf_2307.
* Deoxyguanosine <=> dGMP. dGMP + H2O <=> Deoxyguanosine + Orthophosphate (R01968, EC 3.1.3.5). Catalysed by 5'-nucleotidase: Celf_1653; 5'-nucleotidase: Celf_3257; 5'/3'-nucleotidase: Celf_3165.
* Deoxyguanosine <=> Guanine. Deoxyguanosine + Orthophosphate <=> Guanine + 2-Deoxy-D-ribose 1-phosphate (R01969, EC 2.4.2.1). Catalysed by purine-nucleoside phosphorylase: Celf_2853.
* GTP <=> dGTP. GTP + Formate <=> dGTP + CO2 + H2O (R11633, EC 1.1.98.6). Catalysed by ribonucleoside-triphosphate reductase (formate): Celf_0848, Celf_3500.
* Dihydrofolate <=> Folate. Dihydrofolate + NAD+ <=> Folate + NADH + H+ (R02235, EC 1.5.1.3). Catalysed by dihydrofolate reductase: Celf_1550.
* Folate <=> Tetrahydrofolate. Tetrahydrofolate + 2 NAD+ <=> Folate + 2 NADH + 2 H+ (R00937, EC 1.5.1.3). Catalysed by dihydrofolate reductase: Celf_1550.
* Tetrahydrofolate <=> 10-Formyltetrahydrofolate. 10-Formyltetrahydrofolate + H2O <=> Formate + Tetrahydrofolate (R00944, EC 3.5.1.10). Catalysed by formyltetrahydrofolate deformylase: Celf_1128.
* Folinic acid <=> 5,10-Methenyltetrahydrofolate. ATP + Folinic acid + H+ <=> ADP + Orthophosphate + 5,10-Methenyltetrahydrofolate (R02301, EC 6.3.3.2). Catalysed by 5-formyltetrahydrofolate cyclo-ligase: Celf_3092.
* Tetrahydrofolate <=> 10-Formyltetrahydrofolate. L-Methionyl-tRNA + 10-Formyltetrahydrofolate <=> Tetrahydrofolate + N-Formylmethionyl-tRNA (R03940, EC 2.1.2.9). Catalysed by methionyl-tRNA formyltransferase: Celf_1968.
* Tetrahydrofolate <=> 5,10-Methenyltetrahydrofolate. 5'-Phosphoribosylglycinamide + 5,10-Methenyltetrahydrofolate + H2O <=> 5'-Phosphoribosyl-N-formylglycinamide + Tetrahydrofolate (R04326, EC 2.1.2.2). Catalysed by phosphoribosylglycinamide formyltransferase 1: Celf_1117.
* Folate <=> Tetrahydrofolate. Tetrahydrofolate + 2 NADP+ <=> Folate + 2 NADPH + 2 H+ (R00940, EC 1.5.1.3). Catalysed by dihydrofolate reductase: Celf_1550.
* Dihydrofolate <=> Folate. Dihydrofolate + NADP+ <=> Folate + NADPH + H+ (R02236, EC 1.5.1.3). Catalysed by dihydrofolate reductase: Celf_1550.
* L-Methionine <=> Methanethiol. O-Acetyl-L-homoserine + Methanethiol <=> L-Methionine + Acetate (R00651, EC 2.5.1.49). Catalysed by O-acetylhomoserine (thiol)-lyase: Celf_0552.
* Thiosulfate <=> Sulfite. Thiosulfate + Cyanide ion <=> Sulfite + Thiocyanate (R01931, EC 2.8.1.1). Catalysed by thiosulfate/3-mercaptopyruvate sulfurtransferase: Celf_1057.
* Adenylyl sulfate <=> P1,P4-Bis(5'-adenosyl)tetraphosphate. Adenylyl sulfate + ATP <=> Sulfate + P1,P4-Bis(5'-adenosyl)tetraphosphate (R01618, EC 2.7.7.53). Catalysed by ATP adenylyltransferase: Celf_2041.
* AMP <=> Adenine. AMP + H2O <=> Adenine + D-Ribose 5-phosphate (R00182, EC 3.2.2.4). Catalysed by pyrimidine/purine-5'-nucleotide nucleosidase: Celf_2888, Celf_3693.
* Adenosine <=> Adenine. Adenosine + Orthophosphate <=> Adenine + alpha-D-Ribose 1-phosphate (R01561, EC 2.4.2.1). Catalysed by purine-nucleoside phosphorylase: Celf_2853; purine-nucleoside/S-methyl-5'-thioadenosine phosphorylase / adenosine deaminase: Celf_1620.
* AMP <=> Adenine. AMP + Diphosphate <=> Adenine + 5-Phospho-alpha-D-ribose 1-diphosphate (R00190, EC 2.4.2.7). Catalysed by adenine phosphoribosyltransferase: Celf_2025.
* P1,P4-Bis(5'-adenosyl)tetraphosphate <=> ADP. ADP + ATP <=> Orthophosphate + P1,P4-Bis(5'-adenosyl)tetraphosphate (R00126, EC 2.7.7.53). Catalysed by ATP adenylyltransferase: Celf_2041.
* ATP <=> 3',5'-Cyclic AMP. ATP <=> 3',5'-Cyclic AMP + Diphosphate (R00089, EC 4.6.1.1). Catalysed by adenylate cyclase: Celf_2838.
* dATP <=> dADP. dATP + Pyruvate <=> dADP + Phosphoenolpyruvate (R01138, EC 2.7.1.40). Catalysed by pyruvate kinase: Celf_1813.
* dADP <=> dAMP. ATP + dAMP <=> ADP + dADP (R01547, EC 2.7.4.3). Catalysed by adenylate kinase: Celf_1022.
* dAMP <=> Deoxyadenosine. dAMP + H2O <=> Deoxyadenosine + Orthophosphate (R02088, EC 3.1.3.5). Catalysed by 5'-nucleotidase: Celf_1653; 5'-nucleotidase: Celf_3257; 5'/3'-nucleotidase: Celf_3165.
* Deoxyadenosine <=> Deoxyinosine. Deoxyadenosine + H2O <=> Deoxyinosine + Ammonia (R02556, EC 3.5.4.4). Catalysed by adenosine deaminase: Celf_0978, Celf_2858.
* Deoxyadenosine <=> Adenine. Deoxyadenosine + Orthophosphate <=> Adenine + 2-Deoxy-D-ribose 1-phosphate (R02557, EC 2.4.2.1). Catalysed by purine-nucleoside phosphorylase: Celf_2853.
* ATP <=> dATP. ATP + Formate <=> dATP + CO2 + H2O (R11634, EC 1.1.98.6). Catalysed by ribonucleoside-triphosphate reductase (formate): Celf_0848, Celf_3500.
* Methanesulfonic acid <=> Sulfite. Methanesulfonic acid + Reduced FMN + Oxygen <=> FMN + Sulfite + H2O + Formaldehyde (R10206, EC 1.14.14.34, 1.14.14.5). Catalysed by FMN reductase: Celf_0819, Celf_3462; alkanesulfonate monooxygenase: Celf_1197.
* 1-(5'-Phosphoribosyl)-5-amino-4-imidazolecarboxamide <=> 5-Amino-4-imidazolecarboxyamide. 1-(5'-Phosphoribosyl)-5-amino-4-imidazolecarboxamide + Diphosphate <=> 5-Amino-4-imidazolecarboxyamide + 5-Phospho-alpha-D-ribose 1-diphosphate (R04378, EC 2.4.2.7). Catalysed by adenine phosphoribosyltransferase: Celf_2025.
* Hypoxanthine <=> Deoxyinosine. Deoxyinosine + Orthophosphate <=> Hypoxanthine + 2-Deoxy-D-ribose 1-phosphate (R02748, EC 2.4.2.1). Catalysed by purine-nucleoside phosphorylase: Celf_2853.
* IMP <=> Hypoxanthine. IMP + Diphosphate <=> Hypoxanthine + 5-Phospho-alpha-D-ribose 1-diphosphate (R01132, EC 2.4.2.8). Catalysed by hypoxanthine phosphoribosyltransferase: Celf_0558.
* IMP <=> GMP. IMP + Ammonia + NADP+ <=> GMP + NADPH + H+ (R01134, EC 1.7.1.7). Catalysed by GMP reductase: Celf_2133.
* Dimethylallyl diphosphate <=> tRNA containing 6-isopentenyladenosine. Dimethylallyl diphosphate + tRNA adenine <=> Diphosphate + tRNA containing 6-isopentenyladenosine (R01122, EC 2.5.1.75). Catalysed by tRNA dimethylallyltransferase: Celf_1579.
* 3-Methyl-2-oxobutanoic acid <=> L-Valine. L-Valine + Pyruvate <=> 3-Methyl-2-oxobutanoic acid + L-Alanine (R01215, EC 2.6.1.66). Catalysed by alanine-synthesizing transaminase: Celf_0641.
* 3-Methyl-2-oxobutanoic acid <=> [Dihydrolipoyllysine-residue (2-methylpropanoyl)transferase] S-(2-methylpropanoyl)dihydrolipoyllysine. 3-Methyl-2-oxobutanoic acid + Enzyme N6-(lipoyl)lysine <=> [Dihydrolipoyllysine-residue (2-methylpropanoyl)transferase] S-(2-methylpropanoyl)dihydrolipoyllysine + CO2 (R01701, EC 1.2.4.4). Catalysed by 2-oxoisovalerate dehydrogenase E1 component subunit alpha: Celf_0252, Celf_2561; 2-oxoisovalerate dehydrogenase E1 component subunit beta: Celf_0253, Celf_2562.
* 2-Oxobutanoate <=> Propanoyl-CoA. 2-Oxobutanoate + CoA <=> Propanoyl-CoA + Formate (R06987, EC 2.3.1.54). Catalysed by formate C-acetyltransferase: Celf_2131.
